One subsystem of Lactobacillus plantarum strain 10CH (Tjmoutinho/Lactobacillus), a genome-scale metabolic model of Lactiplantibacillus plantarum: 16 reactions and 20 genes.
The model file names no subsystems; reactions are grouped by the subsystem or pathway that their identifiers have in BiGG, VMH, KEGG or MetaCyc, so a group may be only a fragment of its pathway.

reaction | equation | compartment | EC | gene rule | PMID
N-Acetylneuraminate pyruvate-lyase (N-acetyl-D-mannosamine-forming) | Neu5Ac <=> Pyruvate + N-Acetyl-D-mannosamine | cytosol | 2.7.1.59, 4.1.3.3, 4.2.1.66 | 1590_._385_._peg_._1954 or 1590_._385_._peg_._1954 | -
ATP:N-acyl-D-mannosamine 6-phosphotransferase | ATP + N-Acetyl-D-mannosamine <=> ADP + H+ + N-Acetylmannosamine 6-phosphate | cytosol | 2.7.1.60 | 1590_._385_._peg_._1468 or 1590_._385_._peg_._189 or 1590_._385_._peg_._1953 | -
N-Acetyl-D-glucosamine 6-phosphate 2-epimerase | N-Acetyl-D-glucosamine 6-phosphate <=> N-Acetylmannosamine 6-phosphate | cytosol | 5.1.3.9 | 1590_._385_._peg_._1955 | -
ATP:L-arabinose 1-phosphotransferase | ATP + L-Arabinose <=> ADP + H+ + beta-L-Arabinose 1-phosphate | cytosol | 2.7.1.46 | 1590_._385_._peg_._1978 | -
CDP-3,6-dideoxy-D-glucose 2-epimerase | CDPparatose <=> CDPtyvelose | cytosol | 5.1.3.10 | 1590_._385_._peg_._384 | -
N-Acetyl-D-glucosamine-6-phosphate amidohydrolase | H2O + N-Acetyl-D-glucosamine 6-phosphate <=> Acetate + D-Glucosamine phosphate | cytosol | 3.5.1.25 | 1590_._385_._peg_._1793 | -
D-glucosamine-6-phosphate aminohydrolase (ketol isomerizing) | H2O + D-Glucosamine phosphate => NH3 + D-fructose-6-phosphate | cytosol | 3.5.99.6 | 1590_._385_._peg_._1101 | -
D-Glucosamine 1-phosphate 1,6-phosphomutase | D-Glucosamine1-phosphate <=> D-Glucosamine phosphate | cytosol | 5.4.2.10 | 1590_._385_._peg_._3304 | -
UDP-N-acetylmuramate:NADP+ oxidoreductase | NADP + UDP-MurNAc <=> NADPH + H+ + UDP-N-acetylglucosamine enolpyruvate | cytosol | 1.1.1.158, 1.3.1.98 | 1590_._385_._peg_._3310 | -
Phosphoenolpyruvate:UDP-N-acetyl-D-glucosamine 1-carboxyvinyl-transferase | UDP-N-acetylglucosamine + Phosphoenolpyruvate <=> Phosphate + UDP-N-acetylglucosamine enolpyruvate | cytosol | 2.5.1.7 | 1590_._385_._peg_._1349 or 1590_._385_._peg_._463 | -
Acetyl-CoA:D-glucosamine-1-phosphate N-acetyltransferase | Acetyl-CoA + D-Glucosamine1-phosphate => CoA + H+ + N-Acetyl-D-glucosamine1-phosphate | cytosol | 2.3.1.157 | 1590_._385_._peg_._1330 and 1590_._385_._peg_._1330 | -
UTP:N-acetyl-alpha-D-glucosamine-1-phosphate uridylyltransferase | UTP + N-Acetyl-D-glucosamine1-phosphate <=> PPi + UDP-N-acetylglucosamine | cytosol | 2.7.7.23 | (1590_._385_._peg_._1330 and 1590_._385_._peg_._1330) or 1590_._385_._peg_._2542 | -
UDP-N-acetyl-D-glucosamine 2-epimerase | H2O + UDP-N-acetylglucosamine => UDP + N-Acetyl-D-mannosamine | cytosol | 3.2.1.183, 5.1.3.14 | 1590_._385_._peg_._384 | -
UDP-N-acetyl-D-glucosamine 4-epimerase | UDP-N-acetylglucosamine <=> UDP-N-acetyl-D-galactosamine | cytosol | 5.1.3.2, 5.1.3.7 | 1590_._385_._peg_._1870 or 1590_._385_._peg_._2659 or 1590_._385_._peg_._3402 or 1590_._385_._peg_._403 | -
UDP-N-acetyl-D-glucosamine 2-epimerase | UDP-N-acetylglucosamine <=> UDP-N-acetyl-D-mannosamine | cytosol | 5.1.3.14 | 1590_._385_._peg_._384 | -
ATP:D-galacturonate 1-phosphotransferase | ATP + D-Galacturonate <=> ADP + H+ + D-Galacturonate 1-phosphate | cytosol | 2.7.1.44 | 1590_._385_._peg_._2900 | -

Genes: 1590_._385_._peg_._1954, 1590_._385_._peg_._1978, 1590_._385_._peg_._384, 1590_._385_._peg_._1870, 1590_._385_._peg_._2659, 1590_._385_._peg_._3402, 1590_._385_._peg_._403, 1590_._385_._peg_._1793, 1590_._385_._peg_._1468, 1590_._385_._peg_._189, 1590_._385_._peg_._1953, 1590_._385_._peg_._1101, 1590_._385_._peg_._1955, 1590_._385_._peg_._3310, 1590_._385_._peg_._1349, 1590_._385_._peg_._463, 1590_._385_._peg_._1330, 1590_._385_._peg_._2900, 1590_._385_._peg_._3304, 1590_._385_._peg_._2542

Subsystem: Amino sugar and nucleotide sugar metabolism